# Metabolic pathways - Aliisedimentitalea scapharcae (part 1 of 9)
KEGG pathway asca01100
Organism: Aliisedimentitalea scapharcae (Prokaryotes > Bacteria > Alphaproteobacteria > Aliisedimentitalea)
Projected from a reference pathway through KEGG orthologs, so not all of it need apply to this organism.
Class: Pathway map

Fatty acid biosynthesis, elongation (module M00083, complete in this genome):
1) Acetyl-[acyl-carrier protein] + Malonyl-[acyl-carrier protein] <=> Acetoacetyl-[acp]. Acetyl-[acyl-carrier protein] + Malonyl-[acyl-carrier protein] <=> Acetoacetyl-[acp] + CO2 + Acyl-carrier protein (R04355, EC 2.3.1.179, 2.3.1.41). Catalysed by 3-oxoacyl-[acyl-carrier-protein] synthase I: fabB (QEZ52_03705); 3-oxoacyl-[acyl-carrier-protein] synthase II: fabF (QEZ52_09485).
2) Acetoacetyl-[acp] <=> (3R)-3-Hydroxybutanoyl-[acyl-carrier protein]. (3R)-3-Hydroxybutanoyl-[acyl-carrier protein] + NADP+ <=> Acetoacetyl-[acp] + NADPH + H+ (R04533, EC 1.1.1.100). Catalysed by 3-oxoacyl-[acyl-carrier protein] reductase: QEZ52_04750, fabG (QEZ52_09465), QEZ52_14380, QEZ52_19600.
3) (3R)-3-Hydroxybutanoyl-[acyl-carrier protein] <=> But-2-enoyl-[acyl-carrier protein]. (3R)-3-Hydroxybutanoyl-[acyl-carrier protein] <=> But-2-enoyl-[acyl-carrier protein] + H2O (R04428, EC 4.2.1.59). Catalysed by 3-hydroxyacyl-[acyl-carrier protein] dehydratase / trans-2-decenoyl-[acyl-carrier protein] isomerase: fabA (QEZ52_03720); 3-hydroxyacyl-[acyl-carrier-protein] dehydratase: fabZ (QEZ52_11335).
4) But-2-enoyl-[acyl-carrier protein] <=> Butyryl-[acp]. Butyryl-[acp] + NAD+ <=> But-2-enoyl-[acyl-carrier protein] + NADH + H+ (R04429, EC 1.3.1.9). Catalysed by enoyl-[acyl-carrier protein] reductase I: QEZ52_03700, fabI (QEZ52_10170). Alternatively: Butyryl-[acp] + NADP+ <=> But-2-enoyl-[acyl-carrier protein] + NADPH + H+ (R04430, EC 1.3.1.10). Catalysed by enoyl-[acyl-carrier protein] reductase I: QEZ52_03700, fabI.
5) Butyryl-[acp] + Malonyl-[acyl-carrier protein] <=> 3-Oxohexanoyl-[acp]. Butyryl-[acp] + Malonyl-[acyl-carrier protein] <=> 3-Oxohexanoyl-[acp] + CO2 + Acyl-carrier protein (R04952, EC 2.3.1.179, 2.3.1.41). Catalysed by 3-oxoacyl-[acyl-carrier-protein] synthase I: fabB; 3-oxoacyl-[acyl-carrier-protein] synthase II: fabF.
6) 3-Oxohexanoyl-[acp] <=> (3R)-3-Hydroxyhexanoyl-[acyl-carrier protein]. (3R)-3-Hydroxyhexanoyl-[acyl-carrier protein] + NADP+ <=> 3-Oxohexanoyl-[acp] + NADPH + H+ (R04953, EC 1.1.1.100). Catalysed by 3-oxoacyl-[acyl-carrier protein] reductase: QEZ52_04750, fabG, QEZ52_14380, QEZ52_19600.
7) (3R)-3-Hydroxyhexanoyl-[acyl-carrier protein] <=> trans-Hex-2-enoyl-[acp]. (3R)-3-Hydroxyhexanoyl-[acyl-carrier protein] <=> trans-Hex-2-enoyl-[acp] + H2O (R04954, EC 4.2.1.59). Catalysed by 3-hydroxyacyl-[acyl-carrier protein] dehydratase / trans-2-decenoyl-[acyl-carrier protein] isomerase: fabA; 3-hydroxyacyl-[acyl-carrier-protein] dehydratase: fabZ.
8) trans-Hex-2-enoyl-[acp] <=> Hexanoyl-[acp]. Hexanoyl-[acp] + NAD+ <=> trans-Hex-2-enoyl-[acp] + NADH + H+ (R04955, EC 1.3.1.9). Catalysed by enoyl-[acyl-carrier protein] reductase I: QEZ52_03700, fabI. Alternatively: Hexanoyl-[acp] + NADP+ <=> trans-Hex-2-enoyl-[acp] + NADPH + H+ (R04956, EC 1.3.1.10). Catalysed by enoyl-[acyl-carrier protein] reductase I: QEZ52_03700, fabI.
9) Hexanoyl-[acp] + Malonyl-[acyl-carrier protein] <=> 3-Oxooctanoyl-[acp]. Hexanoyl-[acp] + Malonyl-[acyl-carrier protein] <=> 3-Oxooctanoyl-[acp] + CO2 + Acyl-carrier protein (R04957, EC 2.3.1.179, 2.3.1.41). Catalysed by 3-oxoacyl-[acyl-carrier-protein] synthase I: fabB; 3-oxoacyl-[acyl-carrier-protein] synthase II: fabF.
10) 3-Oxooctanoyl-[acp] <=> (3R)-3-Hydroxyoctanoyl-[acyl-carrier protein]. (3R)-3-Hydroxyoctanoyl-[acyl-carrier protein] + NADP+ <=> 3-Oxooctanoyl-[acp] + NADPH + H+ (R04536, EC 1.1.1.100). Catalysed by 3-oxoacyl-[acyl-carrier protein] reductase: QEZ52_04750, fabG, QEZ52_14380, QEZ52_19600.
11) (3R)-3-Hydroxyoctanoyl-[acyl-carrier protein] <=> trans-Oct-2-enoyl-[acp]. (3R)-3-Hydroxyoctanoyl-[acyl-carrier protein] <=> trans-Oct-2-enoyl-[acp] + H2O (R04537, EC 4.2.1.59). Catalysed by 3-hydroxyacyl-[acyl-carrier protein] dehydratase / trans-2-decenoyl-[acyl-carrier protein] isomerase: fabA; 3-hydroxyacyl-[acyl-carrier-protein] dehydratase: fabZ.
12) trans-Oct-2-enoyl-[acp] <=> Octanoyl-[acp]. Octanoyl-[acp] + NAD+ <=> trans-Oct-2-enoyl-[acp] + NADH + H+ (R04958, EC 1.3.1.9). Catalysed by enoyl-[acyl-carrier protein] reductase I: QEZ52_03700, fabI. Alternatively: Octanoyl-[acp] + NADP+ <=> trans-Oct-2-enoyl-[acp] + NADPH + H+ (R04959, EC 1.3.1.10). Catalysed by enoyl-[acyl-carrier protein] reductase I: QEZ52_03700, fabI.
13) Octanoyl-[acp] + Malonyl-[acyl-carrier protein] <=> 3-Oxodecanoyl-[acp]. Octanoyl-[acp] + Malonyl-[acyl-carrier protein] <=> 3-Oxodecanoyl-[acp] + CO2 + Acyl-carrier protein (R04960, EC 2.3.1.179, 2.3.1.41). Catalysed by 3-oxoacyl-[acyl-carrier-protein] synthase I: fabB; 3-oxoacyl-[acyl-carrier-protein] synthase II: fabF.
14) 3-Oxodecanoyl-[acp] <=> (3R)-3-Hydroxydecanoyl-[acyl-carrier protein]. (3R)-3-Hydroxydecanoyl-[acyl-carrier protein] + NADP+ <=> 3-Oxodecanoyl-[acp] + NADPH (R04534, EC 1.1.1.100). Catalysed by 3-oxoacyl-[acyl-carrier protein] reductase: QEZ52_04750, fabG, QEZ52_14380, QEZ52_19600.
15) (3R)-3-Hydroxydecanoyl-[acyl-carrier protein] <=> trans-Dec-2-enoyl-[acp]. (3R)-3-Hydroxydecanoyl-[acyl-carrier protein] <=> trans-Dec-2-enoyl-[acp] + H2O (R04535, EC 4.2.1.59). Catalysed by 3-hydroxyacyl-[acyl-carrier protein] dehydratase / trans-2-decenoyl-[acyl-carrier protein] isomerase: fabA; 3-hydroxyacyl-[acyl-carrier-protein] dehydratase: fabZ.
16) trans-Dec-2-enoyl-[acp] <=> Decanoyl-[acp]. Decanoyl-[acp] + NAD+ <=> trans-Dec-2-enoyl-[acp] + NADH + H+ (R04961, EC 1.3.1.9). Catalysed by enoyl-[acyl-carrier protein] reductase I: QEZ52_03700, fabI. Alternatively: Decanoyl-[acp] + NADP+ <=> trans-Dec-2-enoyl-[acp] + NADPH + H+ (R04962, EC 1.3.1.10). Catalysed by enoyl-[acyl-carrier protein] reductase I: QEZ52_03700, fabI.
17) Decanoyl-[acp] + Malonyl-[acyl-carrier protein] <=> 3-Oxododecanoyl-[acp]. Decanoyl-[acp] + Malonyl-[acyl-carrier protein] <=> 3-Oxododecanoyl-[acp] + CO2 + Acyl-carrier protein (R04963, EC 2.3.1.179, 2.3.1.41). Catalysed by 3-oxoacyl-[acyl-carrier-protein] synthase I: fabB; 3-oxoacyl-[acyl-carrier-protein] synthase II: fabF.
18) 3-Oxododecanoyl-[acp] <=> (3R)-3-Hydroxydodecanoyl-[acyl-carrier protein]. (3R)-3-Hydroxydodecanoyl-[acyl-carrier protein] + NADP+ <=> 3-Oxododecanoyl-[acp] + NADPH + H+ (R04964, EC 1.1.1.100). Catalysed by 3-oxoacyl-[acyl-carrier protein] reductase: QEZ52_04750, fabG, QEZ52_14380, QEZ52_19600.
19) (3R)-3-Hydroxydodecanoyl-[acyl-carrier protein] <=> trans-Dodec-2-enoyl-[acp]. (3R)-3-Hydroxydodecanoyl-[acyl-carrier protein] <=> trans-Dodec-2-enoyl-[acp] + H2O (R04965, EC 4.2.1.59). Catalysed by 3-hydroxyacyl-[acyl-carrier protein] dehydratase / trans-2-decenoyl-[acyl-carrier protein] isomerase: fabA; 3-hydroxyacyl-[acyl-carrier-protein] dehydratase: fabZ.
20) trans-Dodec-2-enoyl-[acp] <=> Dodecanoyl-[acyl-carrier protein]. Dodecanoyl-[acyl-carrier protein] + NAD+ <=> trans-Dodec-2-enoyl-[acp] + NADH + H+ (R04724, EC 1.3.1.9). Catalysed by enoyl-[acyl-carrier protein] reductase I: QEZ52_03700, fabI. Alternatively: Dodecanoyl-[acyl-carrier protein] + NADP+ <=> trans-Dodec-2-enoyl-[acp] + NADPH + H+ (R04725, EC 1.3.1.10). Catalysed by enoyl-[acyl-carrier protein] reductase I: QEZ52_03700, fabI.
21) Dodecanoyl-[acyl-carrier protein] + Malonyl-[acyl-carrier protein] <=> 3-Oxotetradecanoyl-[acp]. Dodecanoyl-[acyl-carrier protein] + Malonyl-[acyl-carrier protein] <=> 3-Oxotetradecanoyl-[acp] + CO2 + Acyl-carrier protein (R04726, EC 2.3.1.179, 2.3.1.41). Catalysed by 3-oxoacyl-[acyl-carrier-protein] synthase I: fabB; 3-oxoacyl-[acyl-carrier-protein] synthase II: fabF.
22) 3-Oxotetradecanoyl-[acp] <=> (3R)-3-Hydroxytetradecanoyl-[acyl-carrier protein]. (3R)-3-Hydroxytetradecanoyl-[acyl-carrier protein] + NADP+ <=> 3-Oxotetradecanoyl-[acp] + NADPH + H+ (R04566, EC 1.1.1.100). Catalysed by 3-oxoacyl-[acyl-carrier protein] reductase: QEZ52_04750, fabG, QEZ52_14380, QEZ52_19600.
23) (3R)-3-Hydroxytetradecanoyl-[acyl-carrier protein] <=> trans-Tetradec-2-enoyl-[acp]. (3R)-3-Hydroxytetradecanoyl-[acyl-carrier protein] <=> trans-Tetradec-2-enoyl-[acp] + H2O (R04568, EC 4.2.1.59). Catalysed by 3-hydroxyacyl-[acyl-carrier protein] dehydratase / trans-2-decenoyl-[acyl-carrier protein] isomerase: fabA; 3-hydroxyacyl-[acyl-carrier-protein] dehydratase: fabZ.
24) trans-Tetradec-2-enoyl-[acp] <=> Tetradecanoyl-[acp]. Tetradecanoyl-[acp] + NAD+ <=> trans-Tetradec-2-enoyl-[acp] + NADH + H+ (R04966, EC 1.3.1.9). Catalysed by enoyl-[acyl-carrier protein] reductase I: QEZ52_03700, fabI. Alternatively: Tetradecanoyl-[acp] + NADP+ <=> trans-Tetradec-2-enoyl-[acp] + NADPH + H+ (R04967, EC 1.3.1.10). Catalysed by enoyl-[acyl-carrier protein] reductase I: QEZ52_03700, fabI.
25) Tetradecanoyl-[acp] + Malonyl-[acyl-carrier protein] <=> 3-Oxohexadecanoyl-[acp]. Tetradecanoyl-[acp] + Malonyl-[acyl-carrier protein] <=> 3-Oxohexadecanoyl-[acp] + CO2 + Acyl-carrier protein (R04968, EC 2.3.1.179, 2.3.1.41). Catalysed by 3-oxoacyl-[acyl-carrier-protein] synthase I: fabB; 3-oxoacyl-[acyl-carrier-protein] synthase II: fabF.
26) 3-Oxohexadecanoyl-[acp] <=> (3R)-3-Hydroxypalmitoyl-[acyl-carrier protein]. (3R)-3-Hydroxypalmitoyl-[acyl-carrier protein] + NADP+ <=> 3-Oxohexadecanoyl-[acp] + NADPH + H+ (R04543, EC 1.1.1.100). Catalysed by 3-oxoacyl-[acyl-carrier protein] reductase: QEZ52_04750, fabG, QEZ52_14380, QEZ52_19600.
27) (3R)-3-Hydroxypalmitoyl-[acyl-carrier protein] <=> trans-Hexadec-2-enoyl-[acp]. (3R)-3-Hydroxypalmitoyl-[acyl-carrier protein] <=> trans-Hexadec-2-enoyl-[acp] + H2O (R04544, EC 4.2.1.59). Catalysed by 3-hydroxyacyl-[acyl-carrier protein] dehydratase / trans-2-decenoyl-[acyl-carrier protein] isomerase: fabA; 3-hydroxyacyl-[acyl-carrier-protein] dehydratase: fabZ.
28) trans-Hexadec-2-enoyl-[acp] <=> Hexadecanoyl-[acp]. Hexadecanoyl-[acp] + NAD+ <=> trans-Hexadec-2-enoyl-[acp] + NADH + H+ (R04969, EC 1.3.1.9). Catalysed by enoyl-[acyl-carrier protein] reductase I: QEZ52_03700, fabI. Alternatively: Hexadecanoyl-[acp] + NADP+ <=> trans-Hexadec-2-enoyl-[acp] + NADPH + H+ (R04970, EC 1.3.1.10). Catalysed by enoyl-[acyl-carrier protein] reductase I: QEZ52_03700, fabI.

beta-Oxidation (module M00087, complete in this genome):
1) Palmitoyl-CoA <=> trans-Hexadec-2-enoyl-CoA. Palmitoyl-CoA + FAD <=> trans-Hexadec-2-enoyl-CoA + FADH2 (R01279, EC 1.3.8.7, 1.3.8.8). Catalysed by acyl-CoA dehydrogenase: QEZ52_04490, QEZ52_05505, QEZ52_05685, QEZ52_06295, QEZ52_17395; long-chain-acyl-CoA dehydrogenase: QEZ52_15420.
2) trans-Hexadec-2-enoyl-CoA <=> (S)-3-Hydroxyhexadecanoyl-CoA. (S)-3-Hydroxyhexadecanoyl-CoA <=> trans-Hexadec-2-enoyl-CoA + H2O (R04738, EC 4.2.1.17). Catalysed by 3-hydroxyacyl-CoA dehydrogenase / enoyl-CoA hydratase / 3-hydroxybutyryl-CoA epimerase: QEZ52_15440.
3) (S)-3-Hydroxyhexadecanoyl-CoA <=> 3-Oxopalmitoyl-CoA. (S)-3-Hydroxyhexadecanoyl-CoA + NAD+ <=> 3-Oxopalmitoyl-CoA + NADH + H+ (R04737, EC 1.1.1.35). Catalysed by 3-hydroxyacyl-CoA dehydrogenase / enoyl-CoA hydratase / 3-hydroxybutyryl-CoA epimerase: QEZ52_15440; 3-hydroxyacyl-CoA dehydrogenase: QEZ52_02560.
4) 3-Oxopalmitoyl-CoA <=> Tetradecanoyl-CoA + Acetyl-CoA. Tetradecanoyl-CoA + Acetyl-CoA <=> CoA + 3-Oxopalmitoyl-CoA (R03991, EC 2.3.1.16). Catalysed by acetyl-CoA acyltransferase: QEZ52_02565.
5) Tetradecanoyl-CoA <=> trans-Tetradec-2-enoyl-CoA. Tetradecanoyl-CoA + FAD <=> trans-Tetradec-2-enoyl-CoA + FADH2 (R03990, EC 1.3.8.7, 1.3.8.8). Catalysed by acyl-CoA dehydrogenase: QEZ52_04490, QEZ52_05505, QEZ52_05685, QEZ52_06295, QEZ52_17395; long-chain-acyl-CoA dehydrogenase: QEZ52_15420.
6) trans-Tetradec-2-enoyl-CoA <=> (S)-3-Hydroxytetradecanoyl-CoA. (S)-3-Hydroxytetradecanoyl-CoA <=> trans-Tetradec-2-enoyl-CoA + H2O (R04740, EC 4.2.1.17). Catalysed by 3-hydroxyacyl-CoA dehydrogenase / enoyl-CoA hydratase / 3-hydroxybutyryl-CoA epimerase: QEZ52_15440.
7) (S)-3-Hydroxytetradecanoyl-CoA <=> 3-Oxotetradecanoyl-CoA. (S)-3-Hydroxytetradecanoyl-CoA + NAD+ <=> 3-Oxotetradecanoyl-CoA + NADH (R04739, EC 1.1.1.35). Catalysed by 3-hydroxyacyl-CoA dehydrogenase / enoyl-CoA hydratase / 3-hydroxybutyryl-CoA epimerase: QEZ52_15440; 3-hydroxyacyl-CoA dehydrogenase: QEZ52_02560.
8) 3-Oxotetradecanoyl-CoA <=> Lauroyl-CoA + Acetyl-CoA. Lauroyl-CoA + Acetyl-CoA <=> CoA + 3-Oxotetradecanoyl-CoA (R03858, EC 2.3.1.16). Catalysed by acetyl-CoA acyltransferase: QEZ52_02565.
9) Lauroyl-CoA <=> 2-trans-Dodecenoyl-CoA. Lauroyl-CoA + FAD <=> 2-trans-Dodecenoyl-CoA + FADH2 (R03857, EC 1.3.8.7, 1.3.8.8). Catalysed by acyl-CoA dehydrogenase: QEZ52_04490, QEZ52_05505, QEZ52_05685, QEZ52_06295, QEZ52_17395; long-chain-acyl-CoA dehydrogenase: QEZ52_15420.
10) 2-trans-Dodecenoyl-CoA <=> (S)-3-Hydroxydodecanoyl-CoA. (S)-3-Hydroxydodecanoyl-CoA <=> 2-trans-Dodecenoyl-CoA + H2O (R04170, EC 4.2.1.17). Catalysed by 3-hydroxyacyl-CoA dehydrogenase / enoyl-CoA hydratase / 3-hydroxybutyryl-CoA epimerase: QEZ52_15440.
11) (S)-3-Hydroxydodecanoyl-CoA <=> 3-Oxododecanoyl-CoA. (S)-3-Hydroxydodecanoyl-CoA + NAD+ <=> 3-Oxododecanoyl-CoA + NADH + H+ (R04741, EC 1.1.1.35). Catalysed by 3-hydroxyacyl-CoA dehydrogenase / enoyl-CoA hydratase / 3-hydroxybutyryl-CoA epimerase: QEZ52_15440; 3-hydroxyacyl-CoA dehydrogenase: QEZ52_02560.
12) 3-Oxododecanoyl-CoA <=> Decanoyl-CoA + Acetyl-CoA. Decanoyl-CoA + Acetyl-CoA <=> CoA + 3-Oxododecanoyl-CoA (R04742, EC 2.3.1.16). Catalysed by acetyl-CoA acyltransferase: QEZ52_02565.
13) Decanoyl-CoA <=> trans-Dec-2-enoyl-CoA. Decanoyl-CoA + FAD <=> trans-Dec-2-enoyl-CoA + FADH2 (R04754, EC 1.3.8.7, 1.3.8.8). Catalysed by acyl-CoA dehydrogenase: QEZ52_04490, QEZ52_05505, QEZ52_05685, QEZ52_06295, QEZ52_17395; long-chain-acyl-CoA dehydrogenase: QEZ52_15420.
14) trans-Dec-2-enoyl-CoA <=> (S)-Hydroxydecanoyl-CoA. (S)-Hydroxydecanoyl-CoA <=> trans-Dec-2-enoyl-CoA + H2O (R04744, EC 4.2.1.17). Catalysed by 3-hydroxyacyl-CoA dehydrogenase / enoyl-CoA hydratase / 3-hydroxybutyryl-CoA epimerase: QEZ52_15440.
15) (S)-Hydroxydecanoyl-CoA <=> 3-Oxodecanoyl-CoA. (S)-Hydroxydecanoyl-CoA + NAD+ <=> 3-Oxodecanoyl-CoA + NADH + H+ (R04743, EC 1.1.1.35). Catalysed by 3-hydroxyacyl-CoA dehydrogenase: QEZ52_02560.
16) 3-Oxodecanoyl-CoA <=> Octanoyl-CoA + Acetyl-CoA. Octanoyl-CoA + Acetyl-CoA <=> CoA + 3-Oxodecanoyl-CoA (R03778, EC 2.3.1.16). Catalysed by acetyl-CoA acyltransferase: QEZ52_02565.
17) Octanoyl-CoA <=> trans-Oct-2-enoyl-CoA. Octanoyl-CoA + FAD <=> trans-Oct-2-enoyl-CoA + FADH2 (R03777, EC 1.3.8.7, 1.3.8.8). Catalysed by acyl-CoA dehydrogenase: QEZ52_04490, QEZ52_05505, QEZ52_05685, QEZ52_06295, QEZ52_17395; long-chain-acyl-CoA dehydrogenase: QEZ52_15420.
18) trans-Oct-2-enoyl-CoA <=> (S)-3-Hydroxyoctanoyl-CoA. (S)-3-Hydroxyoctanoyl-CoA <=> trans-Oct-2-enoyl-CoA + H2O (R04746, EC 4.2.1.17). Catalysed by 3-hydroxyacyl-CoA dehydrogenase / enoyl-CoA hydratase / 3-hydroxybutyryl-CoA epimerase: QEZ52_15440.
19) (S)-3-Hydroxyoctanoyl-CoA <=> 3-Oxooctanoyl-CoA. (S)-3-Hydroxyoctanoyl-CoA + NAD+ <=> 3-Oxooctanoyl-CoA + NADH + H+ (R04745, EC 1.1.1.35). Catalysed by 3-hydroxyacyl-CoA dehydrogenase / enoyl-CoA hydratase / 3-hydroxybutyryl-CoA epimerase: QEZ52_15440; 3-hydroxyacyl-CoA dehydrogenase: QEZ52_02560.
20) 3-Oxooctanoyl-CoA <=> Hexanoyl-CoA + Acetyl-CoA. Hexanoyl-CoA + Acetyl-CoA <=> CoA + 3-Oxooctanoyl-CoA (R04747, EC 2.3.1.16). Catalysed by acetyl-CoA acyltransferase: QEZ52_02565.
21) Hexanoyl-CoA <=> trans-Hex-2-enoyl-CoA. Hexanoyl-CoA + FAD <=> trans-Hex-2-enoyl-CoA + FADH2 (R04751, EC 1.3.8.7, 1.3.8.8). Catalysed by acyl-CoA dehydrogenase: QEZ52_04490, QEZ52_05505, QEZ52_05685, QEZ52_06295, QEZ52_17395; long-chain-acyl-CoA dehydrogenase: QEZ52_15420.
22) trans-Hex-2-enoyl-CoA <=> (S)-Hydroxyhexanoyl-CoA. (S)-Hydroxyhexanoyl-CoA <=> trans-Hex-2-enoyl-CoA + H2O (R04749, EC 4.2.1.17). Catalysed by 3-hydroxyacyl-CoA dehydrogenase / enoyl-CoA hydratase / 3-hydroxybutyryl-CoA epimerase: QEZ52_15440.
23) (S)-Hydroxyhexanoyl-CoA <=> 3-Oxohexanoyl-CoA. (S)-Hydroxyhexanoyl-CoA + NAD+ <=> 3-Oxohexanoyl-CoA + NADH + H+ (R04748, EC 1.1.1.35). Catalysed by 3-hydroxyacyl-CoA dehydrogenase / enoyl-CoA hydratase / 3-hydroxybutyryl-CoA epimerase: QEZ52_15440; 3-hydroxyacyl-CoA dehydrogenase: QEZ52_02560.
24) 3-Oxohexanoyl-CoA <=> Butanoyl-CoA + Acetyl-CoA. Acetyl-CoA + Butanoyl-CoA <=> CoA + 3-Oxohexanoyl-CoA (R01177, EC 2.3.1.16, 2.3.1.9). Catalysed by acetyl-CoA C-acetyltransferase: QEZ52_05095, QEZ52_15430, QEZ52_19820, QEZ52_20605, QEZ52_21680; acetyl-CoA acyltransferase: QEZ52_02565.
25) Butanoyl-CoA <=> Crotonoyl-CoA. Butanoyl-CoA + FAD <=> FADH2 + Crotonoyl-CoA (R01175, EC 1.3.8.7). Catalysed by acyl-CoA dehydrogenase: QEZ52_04490, QEZ52_05505, QEZ52_05685, QEZ52_06295, QEZ52_17395.
26) Crotonoyl-CoA <=> (S)-3-Hydroxybutanoyl-CoA. (S)-3-Hydroxybutanoyl-CoA <=> Crotonoyl-CoA + H2O (R03026, EC 4.2.1.150, 4.2.1.17). Catalysed by short-chain-enoyl-CoA hydratase: QEZ52_20630; 3-hydroxyacyl-CoA dehydrogenase / enoyl-CoA hydratase / 3-hydroxybutyryl-CoA epimerase: QEZ52_15440.
27) (S)-3-Hydroxybutanoyl-CoA <=> Acetoacetyl-CoA. (S)-3-Hydroxybutanoyl-CoA + NAD+ <=> Acetoacetyl-CoA + NADH + H+ (R01975, EC 1.1.1.35). Catalysed by 3-hydroxyacyl-CoA dehydrogenase / enoyl-CoA hydratase / 3-hydroxybutyryl-CoA epimerase: QEZ52_15440; 3-hydroxyacyl-CoA dehydrogenase: QEZ52_02560.
28) Acetoacetyl-CoA <=> Acetyl-CoA. 2 Acetyl-CoA <=> CoA + Acetoacetyl-CoA (R00238, EC 2.3.1.16, 2.3.1.9). Catalysed by acetyl-CoA C-acetyltransferase: QEZ52_05095, QEZ52_15430, QEZ52_19820, QEZ52_20605, QEZ52_21680; acetyl-CoA acyltransferase: QEZ52_02565.

Pentose phosphate pathway (Pentose phosphate cycle) (module M00004, complete in this genome):
1) beta-D-Glucose 6-phosphate <=> D-Glucono-1,5-lactone 6-phosphate. beta-D-Glucose 6-phosphate + NADP+ <=> D-Glucono-1,5-lactone 6-phosphate + NADPH + H+ (R02736, EC 1.1.1.363, 1.1.1.49). Catalysed by glucose-6-phosphate 1-dehydrogenase: zwf (QEZ52_07090), zwf (QEZ52_12270). Alternatively: beta-D-Glucose 6-phosphate + NAD+ <=> D-Glucono-1,5-lactone 6-phosphate + NADH + H+ (R10907, EC 1.1.1.363). Catalysed by glucose-6-phosphate 1-dehydrogenase: zwf.
2) D-Glucono-1,5-lactone 6-phosphate <=> 6-Phospho-D-gluconate. D-Glucono-1,5-lactone 6-phosphate + H2O <=> 6-Phospho-D-gluconate (R02035, EC 3.1.1.31). Catalysed by 6-phosphogluconolactonase: pgl (QEZ52_12265).
3) 6-Phospho-D-gluconate <=> D-Ribulose 5-phosphate. 6-Phospho-D-gluconate + NADP+ <=> D-Ribulose 5-phosphate + CO2 + NADPH + H+ (R01528, EC 1.1.1.44). Catalysed by 6-phosphogluconate dehydrogenase: gndA (QEZ52_08635). Alternatively: 6-Phospho-D-gluconate + NAD+ <=> D-Ribulose 5-phosphate + CO2 + NADH + H+ (R10221, EC 1.1.1.343). Catalysed by 6-phosphogluconate dehydrogenase: gndA.
4) D-Ribulose 5-phosphate <=> D-Xylulose 5-phosphate (R01529, EC 5.1.3.1). Catalysed by ribulose-phosphate 3-epimerase: rpe (QEZ52_02595).
5) From the product of step 3: D-Ribulose 5-phosphate <=> D-Ribose 5-phosphate. D-Ribose 5-phosphate <=> D-Ribulose 5-phosphate (R01056, EC 5.3.1.6). Catalysed by ribose 5-phosphate isomerase A: rpiA (QEZ52_18570).
6) D-Ribose 5-phosphate + D-Xylulose 5-phosphate <=> Sedoheptulose 7-phosphate + D-Glyceraldehyde 3-phosphate. Sedoheptulose 7-phosphate + D-Glyceraldehyde 3-phosphate <=> D-Ribose 5-phosphate + D-Xylulose 5-phosphate (R01641, EC 2.2.1.1). Catalysed by transketolase: tkt (QEZ52_09975).
7) Sedoheptulose 7-phosphate + D-Glyceraldehyde 3-phosphate <=> D-Erythrose 4-phosphate + D-Fructose 6-phosphate (R08575, EC 2.2.1.2). Catalysed by transaldolase: fsa (QEZ52_05820), tal (QEZ52_16620).
8) D-Erythrose 4-phosphate + D-Xylulose 5-phosphate <=> D-Fructose 6-phosphate + D-Glyceraldehyde 3-phosphate. D-Fructose 6-phosphate + D-Glyceraldehyde 3-phosphate <=> D-Erythrose 4-phosphate + D-Xylulose 5-phosphate (R01067, EC 2.2.1.1). Catalysed by transketolase: tkt.
9) D-Fructose 6-phosphate <=> alpha-D-Glucose 6-phosphate. alpha-D-Glucose 6-phosphate <=> D-Fructose 6-phosphate (R13199, EC 5.3.1.9). Catalysed by glucose-6-phosphate isomerase: pgi (QEZ52_12260).
10) alpha-D-Glucose 6-phosphate <=> beta-D-Glucose 6-phosphate (R02739, EC 5.3.1.9). Catalysed by glucose-6-phosphate isomerase: pgi.

Citrate cycle (TCA cycle, Krebs cycle) (module M00009, complete in this genome):
1) Acetyl-CoA + Oxaloacetate <=> Citrate. Citrate + CoA <=> Acetyl-CoA + H2O + Oxaloacetate (R00351, EC 2.3.3.1). Catalysed by citrate synthase: gltA (QEZ52_10075).
2) Citrate <=> Isocitrate. Citrate <=> cis-Aconitate + H2O (R01325, EC 4.2.1.3). Catalysed by aconitate hydratase A / 2-methylisocitrate dehydratase: acnA (QEZ52_09245). Then: Isocitrate <=> cis-Aconitate + H2O (R01900, EC 4.2.1.3). Catalysed by aconitate hydratase A / 2-methylisocitrate dehydratase: acnA. Alternatively: Citrate <=> Isocitrate (R01324, EC 4.2.1.3). Catalysed by aconitate hydratase A / 2-methylisocitrate dehydratase: acnA.
3) Isocitrate <=> 2-Oxoglutarate. Isocitrate + NADP+ <=> Oxalosuccinate + NADPH + H+ (R01899, EC 1.1.1.42). Catalysed by isocitrate dehydrogenase: QEZ52_21440, QEZ52_21480. Then: Oxalosuccinate <=> 2-Oxoglutarate + CO2 (R00268, EC 1.1.1.42). Catalysed by isocitrate dehydrogenase: QEZ52_21440, QEZ52_21480. Alternatively: Isocitrate + NADP+ <=> 2-Oxoglutarate + CO2 + NADPH + H+ (R00267, EC 1.1.1.42). Catalysed by isocitrate dehydrogenase: QEZ52_21440, QEZ52_21480.
4) 2-Oxoglutarate + Enzyme N6-(lipoyl)lysine => [Dihydrolipoyllysine-residue succinyltransferase] S-succinyldihydrolipoyllysine. 2-Oxoglutarate + Thiamin diphosphate <=> 3-Carboxy-1-hydroxypropyl-ThPP + CO2 (R00621, EC 1.2.4.2). Catalysed by 2-oxoglutarate dehydrogenase E1 component: QEZ52_05190. Then: 3-Carboxy-1-hydroxypropyl-ThPP + Enzyme N6-(lipoyl)lysine <=> [Dihydrolipoyllysine-residue succinyltransferase] S-succinyldihydrolipoyllysine + Thiamin diphosphate (R03316, EC 1.2.4.2). Catalysed by 2-oxoglutarate dehydrogenase E1 component: QEZ52_05190. Alternatively: 2-Oxoglutarate + Enzyme N6-(lipoyl)lysine <=> [Dihydrolipoyllysine-residue succinyltransferase] S-succinyldihydrolipoyllysine + CO2 (R01700, EC 1.2.4.2). Catalysed by 2-oxoglutarate dehydrogenase E1 component: QEZ52_05190.
5) [Dihydrolipoyllysine-residue succinyltransferase] S-succinyldihydrolipoyllysine => Succinyl-CoA + Enzyme N6-(dihydrolipoyl)lysine. Succinyl-CoA + Enzyme N6-(dihydrolipoyl)lysine <=> CoA + [Dihydrolipoyllysine-residue succinyltransferase] S-succinyldihydrolipoyllysine (R02570, EC 2.3.1.61). Catalysed by 2-oxoglutarate dehydrogenase E2 component (dihydrolipoamide succinyltransferase): odhB (QEZ52_05185).
6) Enzyme N6-(dihydrolipoyl)lysine <=> Enzyme N6-(lipoyl)lysine. Enzyme N6-(dihydrolipoyl)lysine + NAD+ <=> Enzyme N6-(lipoyl)lysine + NADH + H+ (R07618, EC 1.8.1.4). Catalysed by dihydrolipoyl dehydrogenase: lpdA (QEZ52_00865), lpdA (QEZ52_05175), lpdA (QEZ52_09840), lpdA (QEZ52_15615).
7) Succinyl-CoA <=> Succinate. ATP + Succinate + CoA <=> ADP + Orthophosphate + Succinyl-CoA (R00405, EC 6.2.1.5). Catalysed by succinyl-CoA synthetase alpha subunit: sucD (QEZ52_05200); succinyl-CoA synthetase beta subunit: sucC (QEZ52_05210).
8) Succinate <=> Fumarate. Quinone + Succinate <=> Hydroquinone + Fumarate (R02164, EC 1.3.5.1). Catalysed by succinate dehydrogenase flavoprotein subunit: sdhA (QEZ52_05265); succinate dehydrogenase iron-sulfur subunit: QEZ52_05285; succinate dehydrogenase cytochrome b subunit: sdhC (QEZ52_05255); succinate dehydrogenase membrane anchor subunit: sdhD (QEZ52_05260).
9) Fumarate <=> (S)-Malate. (S)-Malate <=> Fumarate + H2O (R01082, EC 4.2.1.2). Catalysed by fumarate hydratase, class II: fumC (QEZ52_11985).
10) (S)-Malate <=> Oxaloacetate. (S)-Malate + NAD+ <=> Oxaloacetate + NADH + H+ (R00342, EC 1.1.1.37). Catalysed by malate dehydrogenase: mdh (QEZ52_05215).

Valine/isoleucine biosynthesis, pyruvate => valine / 2-oxobutanoate => isoleucine (module M00019, complete in this genome):
1) Pyruvate <=> (S)-2-Acetolactate. (S)-2-Acetolactate + CO2 <=> 2 Pyruvate (R00226, EC 2.2.1.6). Catalysed by acetolactate synthase I/II/III large subunit: QEZ52_13760, QEZ52_15260, QEZ52_17240, QEZ52_22265; acetolactate synthase I/III small subunit: ilvN (QEZ52_13765).
2) (S)-2-Acetolactate <=> 3-Hydroxy-3-methyl-2-oxobutanoic acid (R05071, EC 1.1.1.86). Catalysed by ketol-acid reductoisomerase: ilvC (QEZ52_07740).
3) 3-Hydroxy-3-methyl-2-oxobutanoic acid => (R)-2,3-Dihydroxy-3-methylbutanoate. (R)-2,3-Dihydroxy-3-methylbutanoate + NADP+ <=> 3-Hydroxy-3-methyl-2-oxobutanoic acid + NADPH + H+ (R04440, EC 1.1.1.86). Catalysed by ketol-acid reductoisomerase: ilvC.
  Alternative to steps 2-3: (S)-2-Acetolactate => (R)-2,3-Dihydroxy-3-methylbutanoate. (R)-2,3-Dihydroxy-3-methylbutanoate + NADP+ <=> (S)-2-Acetolactate + NADPH + H+ (R04439, EC 1.1.1.86). Catalysed by ketol-acid reductoisomerase: ilvC.
4) (R)-2,3-Dihydroxy-3-methylbutanoate <=> 3-Methyl-2-oxobutanoic acid. (R)-2,3-Dihydroxy-3-methylbutanoate <=> 3-Methyl-2-oxobutanoic acid + H2O (R04441, EC 4.2.1.9). Catalysed by dihydroxy-acid dehydratase: ilvD (QEZ52_18155).
5) 3-Methyl-2-oxobutanoic acid <=> L-Valine. L-Valine + 2-Oxoglutarate <=> 3-Methyl-2-oxobutanoic acid + L-Glutamate (R01214, EC 2.6.1.42). Catalysed by branched-chain amino acid aminotransferase: QEZ52_01385, QEZ52_01940, QEZ52_05425, QEZ52_15610.
6) New starting compound: 2-Oxobutanoate <=> (S)-2-Aceto-2-hydroxybutanoate. Pyruvate + 2-Oxobutanoate <=> (S)-2-Aceto-2-hydroxybutanoate + CO2 (R08648, EC 2.2.1.6). Catalysed by acetolactate synthase I/II/III large subunit: QEZ52_13760, QEZ52_15260, QEZ52_17240, QEZ52_22265; acetolactate synthase I/III small subunit: ilvN.
7) (S)-2-Aceto-2-hydroxybutanoate <=> (R)-3-Hydroxy-3-methyl-2-oxopentanoate (R05069, EC 1.1.1.86). Catalysed by ketol-acid reductoisomerase: ilvC.
8) (R)-3-Hydroxy-3-methyl-2-oxopentanoate => (R)-2,3-Dihydroxy-3-methylpentanoate. (R)-2,3-Dihydroxy-3-methylpentanoate + NADP+ <=> (R)-3-Hydroxy-3-methyl-2-oxopentanoate + NADPH + H+ (R05068, EC 1.1.1.86). Catalysed by ketol-acid reductoisomerase: ilvC.
9) (R)-2,3-Dihydroxy-3-methylpentanoate <=> (S)-3-Methyl-2-oxopentanoic acid. (R)-2,3-Dihydroxy-3-methylpentanoate <=> (S)-3-Methyl-2-oxopentanoic acid + H2O (R05070, EC 4.2.1.9). Catalysed by dihydroxy-acid dehydratase: ilvD.
10) (S)-3-Methyl-2-oxopentanoic acid <=> L-Isoleucine. L-Isoleucine + 2-Oxoglutarate <=> (S)-3-Methyl-2-oxopentanoic acid + L-Glutamate (R02199, EC 2.6.1.42). Catalysed by branched-chain amino acid aminotransferase: QEZ52_01385, QEZ52_01940, QEZ52_05425, QEZ52_15610.

De novo purine biosynthesis, PRPP + glutamine => IMP (module M00048, complete in this genome):
1) 5-Phospho-alpha-D-ribose 1-diphosphate + L-Glutamine <=> 5-Phosphoribosylamine. 5-Phosphoribosylamine + Diphosphate + L-Glutamate <=> L-Glutamine + 5-Phospho-alpha-D-ribose 1-diphosphate + H2O (R01072, EC 2.4.2.14). Catalysed by amidophosphoribosyltransferase: purF (QEZ52_14280).
2) 5-Phosphoribosylamine <=> 5'-Phosphoribosylglycinamide. ATP + 5-Phosphoribosylamine + Glycine <=> ADP + Orthophosphate + 5'-Phosphoribosylglycinamide (R04144, EC 6.3.4.13). Catalysed by phosphoribosylamine---glycine ligase: purD (QEZ52_18505).
3) 5'-Phosphoribosylglycinamide <=> 5'-Phosphoribosyl-N-formylglycinamide. 10-Formyltetrahydrofolate + 5'-Phosphoribosylglycinamide <=> Tetrahydrofolate + 5'-Phosphoribosyl-N-formylglycinamide (R04325, EC 2.1.2.2). Catalysed by phosphoribosylglycinamide formyltransferase 1: purN (QEZ52_12100).
4) 5'-Phosphoribosyl-N-formylglycinamide <=> 2-(Formamido)-N1-(5'-phosphoribosyl)acetamidine. ATP + 5'-Phosphoribosyl-N-formylglycinamide + L-Glutamine + H2O <=> ADP + Orthophosphate + 2-(Formamido)-N1-(5'-phosphoribosyl)acetamidine + L-Glutamate (R04463, EC 6.3.5.3). Catalysed by phosphoribosylformylglycinamidine synthase subunit PurS: purS (QEZ52_12050); phosphoribosylformylglycinamidine synthase subunit PurQ / glutaminase: purQ (QEZ52_12045); phosphoribosylformylglycinamidine synthase subunit PurL: purL (QEZ52_10010).
5) 2-(Formamido)-N1-(5'-phosphoribosyl)acetamidine <=> Aminoimidazole ribotide. ATP + 2-(Formamido)-N1-(5'-phosphoribosyl)acetamidine <=> ADP + Orthophosphate + Aminoimidazole ribotide (R04208, EC 6.3.3.1). Catalysed by phosphoribosylformylglycinamidine cyclo-ligase: purM (QEZ52_12105).
6) Aminoimidazole ribotide <=> 5-Carboxyamino-1-(5-phospho-D-ribosyl)imidazole. ATP + Aminoimidazole ribotide + HCO3- <=> ADP + Orthophosphate + 5-Carboxyamino-1-(5-phospho-D-ribosyl)imidazole (R07404, EC 6.3.4.18). Catalysed by 5-(carboxyamino)imidazole ribonucleotide synthase: QEZ52_08300.
7) 5-Carboxyamino-1-(5-phospho-D-ribosyl)imidazole <=> 1-(5-Phospho-D-ribosyl)-5-amino-4-imidazolecarboxylate (R07405, EC 5.4.99.18). Catalysed by 5-(carboxyamino)imidazole ribonucleotide mutase: purE (QEZ52_08305).
8) 1-(5-Phospho-D-ribosyl)-5-amino-4-imidazolecarboxylate <=> 1-(5'-Phosphoribosyl)-5-amino-4-(N-succinocarboxamide)-imidazole. ATP + 1-(5-Phospho-D-ribosyl)-5-amino-4-imidazolecarboxylate + L-Aspartate <=> ADP + Orthophosphate + 1-(5'-Phosphoribosyl)-5-amino-4-(N-succinocarboxamide)-imidazole (R04591, EC 6.3.2.6). Catalysed by phosphoribosylaminoimidazole-succinocarboxamide synthase: QEZ52_12055.
9) 1-(5'-Phosphoribosyl)-5-amino-4-(N-succinocarboxamide)-imidazole <=> 1-(5'-Phosphoribosyl)-5-amino-4-imidazolecarboxamide. 1-(5'-Phosphoribosyl)-5-amino-4-(N-succinocarboxamide)-imidazole <=> Fumarate + 1-(5'-Phosphoribosyl)-5-amino-4-imidazolecarboxamide (R04559, EC 4.3.2.2). Catalysed by adenylosuccinate lyase: purB (QEZ52_09280).
10) 1-(5'-Phosphoribosyl)-5-amino-4-imidazolecarboxamide <=> 1-(5'-Phosphoribosyl)-5-formamido-4-imidazolecarboxamide. 10-Formyltetrahydrofolate + 1-(5'-Phosphoribosyl)-5-amino-4-imidazolecarboxamide <=> Tetrahydrofolate + 1-(5'-Phosphoribosyl)-5-formamido-4-imidazolecarboxamide (R04560, EC 2.1.2.3). Catalysed by phosphoribosylaminoimidazolecarboxamide formyltransferase / IMP cyclohydrolase: purH (QEZ52_20420).
